Model Exported from COBRA Toolbox (sybirg/S12_gem): putrescine degradation II
Organism: an organism or community that the file does not name
3 reactions and 15 genes.

- 4-(gamma-L-glutamylamino)butanoate + H2O -> 4-aminobutanoate + L-glutamate in the unknownCompartment1. gamma-glutamyl-gamma-aminobutyrate hydrolase, encoded by RPPX_RS10010 or RPPX_RS18235 or RPPX_RS20385.
- ATP + L-glutamate + putrescine -> ADP + gamma-glutamyl-L-putrescine + H+ + phosphate in the unknownCompartment1. glutamate-putrescine ligase, encoded by RPPX_RS02620 or RPPX_RS10005 or RPPX_RS10565 or RPPX_RS10570 or RPPX_RS18230 or RPPX_RS22715.
- gamma-glutamyl-L-putrescine + oxygen + H2O -> ammonium + 4-(gamma-L-glutamylamino)butanal + hydrogen peroxide in the unknownCompartment1. gamma-glutamylputrescine oxidase, encoded by RPPX_RS00430 or RPPX_RS02625 or RPPX_RS10125 or RPPX_RS10205 or RPPX_RS19450 or RPPX_RS22725.

Genes: RPPX_RS10010, RPPX_RS18235, RPPX_RS20385, RPPX_RS00430, RPPX_RS02625, RPPX_RS10125, RPPX_RS10205, RPPX_RS19450, RPPX_RS22725, RPPX_RS02620, RPPX_RS10005, RPPX_RS10565, RPPX_RS10570, RPPX_RS18230, RPPX_RS22715